One subsystem of rFASTCORMICS_Mouse_brain (BaloniLab/iMiceBrain), a genome-scale metabolic model of Mus musculus: 5 reactions and 6 genes.

reaction | equation | compartment | EC | gene rule | PMID
Desmosterol Reductase | H+ + NADPH + Desmosterol => NADP+ + Cholesterol | endoplasmic_reticulum | - | Dhcr24 | -
Mevalonate kinase  atp | ATP + (R)-Mevalonate => ADP + H+ + (R)-5-Phosphonatomevalonate | cytoplasm | 2.7.1.36 | Mvk | -
Phosphomevalonate kinase | ATP + (R)-5-Phosphonatomevalonate => ADP + (R)-5-Diphosphomevalonate | cytoplasm | 2.7.4.2 | Pmvk | -
Diphosphomevalonate decarboxylase | ATP + (R)-5-Diphosphomevalonate => ADP + Orthophosphate + CO2 + Isopentenyl Diphosphate | cytoplasm | 4.1.1.33 | Mvd | -
Isopentenyl-diphosphate D-isomerase | Isopentenyl Diphosphate <=> Dimethylallyl Diphosphate | cytoplasm | 5.3.3.2 | Idi1 or Idi2 | -

Genes: Mvd, Dhcr24, Idi1, Idi2, Mvk, Pmvk

Subsystem: Squalene and cholesterol synthesis